4359 (SBRG/Pseudomonas_putida_GEMs), a genome-scale metabolic model of an organism or community that the file does not name: subsystems with one or two reactions
The model file names no subsystems; reactions are grouped by the subsystem or pathway that their identifiers have in BiGG, VMH, KEGG or MetaCyc, so a group may be only a fragment of its pathway.

- CoA + 3-Oxoadipyl-CoA => Acetyl-CoA + Succinyl-CoA in the cytosol. 3 oxoadipyl CoA thiolase (EC 2.3.1.16, 2.3.1.174), encoded by paaJ or a4359_05579.
Subsystem: Benzoate degradation

- 4-Hydroxy-benzyl alcohol + NAD+ <=> 4-Hydroxybenzaldehyde + H+ + NADH in the cytosol. 4 hydroxy benzyl alcohol dehydrogenase, no gene assigned.
Subsystem: Cofactor and Prosthetic Group Biosynthesis, Thiamine Metabolism

- N alpha AcetylL 2 4 diaminobutyrate + H2O => L-2,4-Diaminobutanoate + Acetate + H+ in the cytosol. N acetyl diamonbutyric acid acylase, encoded by PP_4423.
- L-2,4-Diaminobutanoate + 2-Oxoglutarate + H+ <=> L-Aspartate 4-semialdehyde + L-Glutamate in the cytosol. DABA aminotransferase (EC 2.6.1.76), encoded by PP_4223.
Subsystem: Alternate Carbon and Nitrogen source, Ectoine Metabolism

- S-Adenosyl-L-homocysteine + H2O <=> Adenosine + L-Homocysteine in the cytosol. adenosylhomocysteinase (EC 3.3.1.1), encoded by PP_4976.
Subsystem: Methionine and cysteine metabolism

- Formaldehyde + H2O + NAD+ => Formate + 2 H+ + NADH in the cytosol. aldehyde dehydrogenase formaldehyde NAD (EC 1.2.1.1), encoded by PP_3970 or 12633_00358.
- Ethanolamine + Reduced FMN + O2 => Acetaldehyde + FMN + 6 H+ + Nitrite in the cytosol. Nitronate Monooxygenase, encoded by 31800_03036.
Subsystem: Redox Metabolism

- L-Carnosine + H2O => Beta-Alanine + L-Histidine in the cytosol. Nalpha beta alanyl L histidine hydrolase IR (EC 3.4.13.3), encoded by PP_0203.
- Beta-Alanine + Pyruvate <=> L-Alanine + Malonate semialdehyde in the cytosol. B alanine pyruvate aminotransferase (EC 2.6.1.18), encoded by PP_0596 or 12633_01712 or 12633_05307.
Subsystem: beta-Alanine metabolism

- ATP + H2O => ADP + H+ + Phosphate in the cytosol. ATP maintenance requirement (EC 3.6.1.15, 3.6.1.3, 3.6.1.5), no gene assigned.
- ATP + H2O => ADP + H+ + Phosphate in the cytosol. nucleoside triphosphatase ATP (EC 3.6.1.15), encoded by PP_4903.
Subsystem: Biomass and maintenance functions

- ATP + Biotin + H+ => Biotinyl 5 AMP + Diphosphate in the cytosol. biotin acetyl CoA carboxylase ligase (EC 6.3.4.15), encoded by PP_0437.
Subsystem: Biotin metabolism

- 2 Hydrogen peroxide => 2 H2O + O2 in the cytosol. catalase (EC 1.11.1.6), encoded by PP_0115 or PP_3668.
- 2 H+ + 2 Superoxide anion => Hydrogen peroxide + O2 in the cytosol. superoxide dismutase (EC 1.15.1.1), encoded by 12633_00976 or 12633_04484.
Subsystem: ROS Detoxification

- Choline + NAD+ => Betaine aldehyde + H+ + NADH in the cytosol. choline dehydrogenase (EC 1.1.99.1), encoded by 12633_02849 or 12633_03178 or 12633_05181.
Subsystem: Other Amino Acid Metabolism

- Dihydroneopterin => 2 Amino 4 hydroxy 6 hydroxymethyl 7 8 dihydropteridine + Glycolaldehyde in the cytosol. dihydroneopterin aldolase (EC 4.1.2.25), encoded by PP_0392.
- 2 Amino 4 hydroxy 6 hydroxymethyl 7 8 dihydropteridine + 4-Aminobenzoate => Dihydropteroate + H2O in the cytosol. dihydropteroate synthase (EC 2.5.1.15), encoded by PP_4717 or 12633_04752.
Subsystem: Folate biosynthesis

- ATP + CoA + Decanoate (n-C10:0) => AMP + Decanoyl-CoA (n-C10:0CoA) + Diphosphate in the cytosol. fatty acid CoA ligase decanoate (EC 6.2.1.3), encoded by PP_4549 or PP_4550.
- 17 H+ + Isobutyryl-CoA + 6 Malonyl CoA + 12 NADPH => 6 CO2 + 7 CoA + Fatty acid (iso-C16:0) + 5 H2O + 12 NADP+ in the cytosol. B-ketoacyl synthetase (Iso-C16:0) (EC 2.3.1.41), encoded by 31800_03193.
Subsystem: Fatty acid synthesis

- ATP + CoA + Tetradecanoate (n-C14:0) => AMP + Diphosphate + Tetradecanoyl-CoA (n-C14:0CoA) in the cytosol. fatty acid CoA ligase tetradecanoate (EC 6.2.1.3), encoded by PP_4549 or PP_4550.
Subsystem: Fatty Acid Degradation

- Formate + NAD+ => CO2 + NADH in the cytosol. formate dehydrogenase (EC 1.2.1.2), encoded by 12633_00531.
Subsystem: Methane metabolism

- D-Gluconate [compartment p] + Ubiquinone-8 [cytosol] <=> 2-Dehydro-D-gluconate [compartment p] + Ubiquinol-8 [cytosol]. gluconate 2 dehydrogenase periplasm, encoded by PP_3382 and PP_3383 and PP_3384.
- 6-Phospho-2-dehydro-D-gluconate + NADPH <=> 6-Phospho-D-gluconate + 2 H+ + NADP+ in the cytosol. phosphogluconate 2 dehydrogenase (EC 1.1.1.43), encoded by PP_3376.
Subsystem: Glycolysis

- 4 ADPglucose => 4 ADP + Glycogen 4 units linear glucan + 4 H+ in the cytosol. glycogen synthase ADPGlc 4 units (EC 2.4.1.21), encoded by PP_4050.
Subsystem: Glycogen and sucrose metabolism

- 2 Glyoxylate + H+ => 2-Hydroxy-3-oxopropanoate + CO2 in the cytosol. glyoxalate carboligase (EC 4.1.1.47), encoded by 12633_03887.
- Glyoxylate + H+ + NADH => Glycolate + NAD+ in the cytosol. Glycolate dehydrogenase NAD (EC 1.1.1.26, 1.1.1.29, 1.1.1.79), encoded by PP_0762.
Subsystem: Glyoxylate Metabolism

- D-Glyceraldehyde + H2O + NAD+ <=> (R)-Glycerate + 2 H+ + NADH in the cytosol. D Glyceraldehyde dehydrogenase (EC 1.2.1.3), encoded by PP_0545 or PP_2694.
Subsystem: Glycerolipid metabolism

- H+ + Hydroxypyruvate + NADH <=> (R)-Glycerate + NAD+ in the cytosol. glycerate dehydrogenase (EC 1.1.1.29), encoded by PP_0762.
- L-Threonine <=> Acetaldehyde + Glycine in the cytosol. Threonine Aldolase (EC 4.1.2.5), encoded by PP_0321.
Subsystem: Glycine, serine, alanine, and threonine metabolism

- Hydroxymethylglutaryl CoA => Acetoacetate + Acetyl-CoA in the cytosol. hydroxymethylglutaryl CoA lyase (EC 4.1.3.4), encoded by PP_3540.
Subsystem: Terpenoid backbone biosynthesis

- 5 H+ + 3 NADPH + 3 O2 + Protoheme => Biliverdin cytosol + Carbon monoxide + Fe2+ + 3 H2O + 3 NADP+ in the cytosol. Heme oxygenase 1 (EC 1.14.99.3), encoded by hemO or PP_2582.
Subsystem: Heme Degradation

- 5-Methylcytosine + H2O + H+ => Ammonium + Thymine in the cytosol. 5 Methylcytosine aminohydrolase (EC 3.5.2.3), encoded by codA.
- ATP + Ammonium + UTP => ADP + CTP + 2 H+ + Phosphate in the cytosol. CTP synthase  NH3 (EC 6.3.4.2), encoded by PP_1610 or 12633_01180.
Subsystem: Nucleotide Metabolism

- CoA + Malonate semialdehyde + NAD+ => Acetyl-CoA + CO2 + NADH in the cytosol. methylmalonate semialdehyde dehydrogenase malonic semialdehyde (EC 1.2.1.27), encoded by PP_0597.
Subsystem: Inositol Metabolism

- H+ + Precorrin 8 => Hydrogenobyrinate in the cytosol. precorrin 8X methylmutase (EC 5.4.1.2), encoded by PP_4828 or 12633_04950.
- S-Adenosyl-L-methionine + H2O + Precorrin 5 => Acetate + S-Adenosyl-L-homocysteine + H+ + Precorrin 6A in the cytosol. Precorrin 5 Precorrin 6X (EC 2.1.1.152), encoded by PP_3763.
Subsystem: Cofactor biosynthesis: Vitamin B12

- H+ + Lipoamide + Pyruvate => S-Acetyldihydrolipoamide + CO2 in the cytosol. pyruvate dehydrogenase lipoamide (EC 1.2.4.1), encoded by 12633_00373.
- S-Acetyldihydrolipoamide + CoA <=> Acetyl-CoA + Dihydrolipoamide in the cytosol. pyruvate dehydrogenase dihydrolipoamide reversible (EC 2.3.1.12), encoded by PP_0338.
Subsystem: Gluconeogenesis

- O2 + L-Phenylalanine + Tetrahydromonapterin => Dihydromonapterin + H2O + L-Tyrosine in the cytosol. L Phenylalanine tetrahydrobiopterinoxygen oxidoreductase Tetrahydromonapterin (EC 1.14.16.1), encoded by PP_4490 and PP_4491.
Subsystem: Aromatic Compounds Degradation, Homogentisate pathway

- ATP + Diphosphate <=> ADP + Inorganic triphosphate in the cytosol. polyphosphate kinase (EC 2.7.4.1), encoded by PP_5217.
- ATP + Phosphate <=> ADP + Diphosphate in the cytosol. polyphosphate kinase (EC 2.7.4.1), encoded by PP_5217.
Subsystem: Respiration

- 47 GDP + Polyphosphate 50 => 47 GTP + Inorganic triphosphate in the cytosol. polyphosphate utilization GDP dependent (EC 2.7.4.1), encoded by PP_5217.
- 47 ATP + Inorganic triphosphate <=> 47 ADP + Polyphosphate 50 in the cytosol. polyphosphate kinase PolyP synthesis (EC 2.7.4.1), encoded by PP_5217.
Subsystem: Inorganic polyphosphates metabolism

- ATP + H+ + Sulfate => Adenosine 5'-phosphosulfate + Diphosphate in the cytosol. sulfate adenylyltransferase (EC 2.7.7.4), encoded by PP_1303 and PP_1304.
- DUDP + H2O => DUMP + H+ + Phosphate in the cytosol. Nucleoside-diphosphatase (dUDP) (EC 3.6.1.23), encoded by PP_5286.
Subsystem: Nucleotides

- H2O + 2 H+ + Urea => CO2 + 2 Ammonium in the cytosol. urease (EC 3.5.1.5), encoded by 12633_02383 or 12633_02384 or 12633_02385.
Subsystem: UREA CYCLE

- ATP + L-Glutamate + Ammonium => ADP + L-Glutamine + H+ + Phosphate in the cytosol. Glutamate---ammonia ligase, (EC 6.3.1.2), encoded by PP_5046.
Subsystem: Glutamate metabolism;Nitrogen metabolism

- ATP + H+ + Pantetheine 4'-phosphate => Dephospho-CoA + Diphosphate in the cytosol. pantetheine-4-phosphate adenylyltransferase (EC 2.7.7.3), encoded by PP_5123.
Subsystem: Cofactor and Prosthetic Group Biosynthesis, Pantothenate and CoA Biosynthesis

- GTP + H+ + D-Mannose 1-phosphate => GDP-D-mannose + Diphosphate in the cytosol. Mannose 1 phosphate guanylyltransferase (EC 2.7.7.13), encoded by PP_1277 or PP_1776.
- NAD+ + D-Sorbitol => D-Fructose + H+ + NADH in the cytosol. D sorbitol dehydrogenase  D fructose producing (EC 1.1.1.14, 1.1.1.15), encoded by gutB.
Subsystem: Fructose and mannose metabolism

- ATP + Glycine + 5-Phospho-beta-D-ribosylamine => ADP + N1-(5-Phospho-D-ribosyl)glycinamide + H+ + Phosphate in the cytosol. Phosphoribosylamine---glycine ligase (EC 6.3.4.13), encoded by PP_4823.
Subsystem: Purine metabolism (De novo)

- ATP + L-Cysteine + L-Glutamate => ADP + Gamma-L-Glutamyl-L-cysteine + H+ + Phosphate in the cytosol. Glutamate---cysteine ligase (EC 6.3.2.2), encoded by PP_0243 or PP_3253.
- ATP + Gamma-L-Glutamyl-L-cysteine + Glycine => ADP + Reduced glutathione + 2 H+ + Phosphate in the chloroplast. Glutathione synthase (EC 6.3.2.3), encoded by 12633_05115.
Subsystem: Glutamate metabolism;Glutathione metabolism

- Acetyl-CoA + L-Serine => O-Acetyl-L-serine + CoA in the cytosol. Serine O-acetyltransferase (EC 2.3.1.30), encoded by PP_0228.
Subsystem: Cysteine metabolism;Sulfur metabolism

- 2 Hydroxybutyrate [extracellular space] + H+ [extracellular space] <=> 2 Hydroxybutyrate [cytosol] + H+ [cytosol]. 2 hydroxybutyrate cotransport with proton, no gene assigned.
- L Sorbose [extracellular space] <=> L Sorbose [cytosol]. L sorbose reversible transport, no gene assigned.
Subsystem: Transport, extracellular

- Cocaine + H2O => Benzoate + Ecgonine methyl ester + H+ in the endoplasmic reticulum. Carboxylesterase (cocaine) (er) (EC 3.1.1.84), encoded by 31800_04892.
Subsystem: Alkaloid biosynthesis II

- 4-Hydroxyphenylacetate + H+ + NADH + O2 => 3-4-Dihydroxyphenylacetate + H2O + NAD+ in the cytosol. 4 hydroxyphenylacetate 3 monooxygenase nadh (EC 1.14.14.9), encoded by 12633_03061.
- 3-4-Dihydroxyphenylacetate + O2 => 2-Hydroxy-5-carboxymethylmuconate-Semialdehyde + H+ in the cytosol. 3 4 dihydroxyphenylacetate 2 3 dioxygenase (EC 1.13.11.15), encoded by 12633_03458.
Subsystem: 4 hydroxyphenylacetate catabolism

- 2 Reduced ferredoxin + H+ + NADP+ => 2 Oxidized ferredoxin + NADPH in the cytosol. Ferredoxin---NADP+ reductase (EC 1.18.1.2), encoded by 12633_02803 or 12633_01208.
Subsystem: Photosynthesis

- L-Aspartate 4-semialdehyde + Pyruvate => (2S,4S)-4-Hydroxy-2,3,4,5-tetrahydrodipicolinate + H2O + H+ in the cytosol. 4-hydroxy-tetrahydrodipicolinate synthase, encoded by 12633_02141 or 12633_04166.
Subsystem: Amino acid metabolism: Lysine biosynthesis

- 5alpha-androstane-3,17-dione + H+ + NADH => Andrstrn c + NAD+ in the endoplasmic reticulum. 3 alpha-hydroxysteroid dehydrogenase (type 3) (EC 1.1.1.50), encoded by 12633_02680.
Subsystem: Steroid Metabolism

- H2O + Pantetheine 4'-phosphate => Phosphate + Pantetheine in the cytosol. Phosphatase (pan4p) (EC 3.1.3.-), encoded by 31800_02513.
Subsystem: CoA Catabolism

- NADP+ + 9-cis-retinol => H+ + NADPH + Cis-9-retinal in the cytosol. Retinol dehydrogenase (9-cis,NADPH) (EC 1.1.1.-), encoded by 31800_01094 or 31800_03031.
Subsystem: VITAMIN A METABOLISM

- FAD + Sphinganine => FADH2 + Sphingosine cytosol in the cytosol. Sphinganine oxidoreductase (EC 1.3.99.-), encoded by 31800_02122 or 31800_02125 or 31800_02126 or 31800_02127 or 31800_03033 or 31800_03034.
Subsystem: Sphingolipid metabolism

- H2O + Trans-2-Methyl-5-isopropylhexa-2,5-dienoyl-CoA => 3-Hydroxy-2,6-dimethyl-5-methylene-heptanoyl-CoA in the mitochondrion. Trans-2-Methyl-5-isopropylhexa-2,5-dienoyl-CoA hydro-lyase (m) (EC 4.2.1.17), encoded by 31800_02054 or 31800_02119 or 31800_03028.
Subsystem: Limonene and pinene degradation

- Hyaluronan biosynthesis, precursor 1 [extracellular space] + UDP-N-acetyl-D-glucosamine [cytosol] + UDP-D-glucuronate [cytosol] => 2 H+ [cytosol] + Hyaluronan [extracellular space] + 2 UDP [cytosol]. Hyaluronan synthase, encoded by 31800_03073.
Subsystem: Hyaluronan metabolism

- NADH + 2 Rubredoxin oxidized => H+ + NAD+ + 2 Rubredoxin reduced in the cytosol. Rubredoxin oxidoreductase, encoded by 12633_05428.
- H+ + NADH => Hydrogen + NAD+ in the cytosol. NAD-linked hydrogenase (EC 1.12.1.2, 1.12.1.5), encoded by 12633_01722.
Subsystem: Energy Metabolism

- H2O [cytosol] + Peptidoglycan monomer: ditrans,octacis-undecaprenyldiphospho-N-acetyl-(N-acetylglucosaminyl)muramoyl-L-alanyl-gamma-D-isoglutaminyl-L-lysyl-(glycyl)5-D-alanyl-D-alanine [compartment w] => L-Ala-gamma-D-Glu-L-lys-D-Ala (Extracellular) [extracellular space] + N-Acetyl-D-glucosamine(anhydrous)N-Acetylmuramic acid [compartment w]. N-acetylmuramoyl-L-alanine amidase, encoded by 12633_04963.
- CTP + H+ + Phosphatidic acid => CDP-diacylglycerol + Phosphate in the cytosol. Phosphatidate cytidylyltransferase, encoded by 12633_01167 or 12633_04691.
Subsystem: Cell Wall/Membrane/Envelope Metabolism

- Carbamoyl phosphate + Ornithine => L-Citrulline + H+ + Phosphate in the cytosol. Ornithine carbamoyltransferase (EC 2.1.3.3), encoded by 12633_04348.
Subsystem: Arginine and proline metabolism;Urea cycle and metabolism of amino groups

- Cellulose (n=4 repeating units) + H2O => 2 Cellobiose in the cytosol. Celluase, encoded by 12633_02139.
Subsystem: Cellulose Metabolism

- Choline + FAD => Betaine aldehyde + FADH2 in the cytosol. Choline dehydrogenase  FAD dependent (EC 1.1.99.1), encoded by 12633_02223 or 12633_05182.
Subsystem: Other function

- FMN + H+ + NADPH => Reduced FMN + NADP+ in the cytosol. FMN reductase NADPH dependent, encoded by 12633_03296.
- Reduced FMN + H+ + NADH + O2 => Dialurate + 5,6-Dimethylbenzimidazole + D-Erythrose 4-phosphate + H2O + NAD+ in the cytosol. 5,6-dimethylbenzimidazole synthase, encoded by 12633_01241.
Subsystem: Cofactor biosynthesis: Riboflavin biosynthesis

- D-Glucose 1-phosphate + H+ + UTP => Diphosphate + UDPglucose in the chloroplast. UTP:alpha-D-glucose-1-phosphate uridylyltransferase, encoded by 12633_00442 or 12633_03496.
Subsystem: Nucleotide sugar metabolism

- 2 H+ + NADH + O2 + Salicylate => Catechol + CO2 + H2O + NAD+ in the cytosol. Salicylate NADH oxygen oxidoreductase 1-hydroxylating, encoded by 12633_00243 or 12633_03047.
- D-Glucose => Beta-D-Glucose in the cytosol. Alpha-D-Glucose 1-epimerase, encoded by 12633_05446.
Subsystem: Carbohydrate Metabolism

- Glyceraldehyde 3-phosphate + NAD+ + Phosphate => 3-Phospho-D-glyceroyl phosphate + NADH + H+ in the cytosol. Glyceraldehyde-3-phosphate dehydrogenase, encoded by 12633_02502.
Subsystem: Energy Production and Conversion

- ATP + D-Glucose => ADP + Beta D glucose 6 phosphate + H+ in the cytosol. Glucokinase (EC 2.7.1.2), encoded by 12633_01033.
Subsystem: GlycolysisGluconeogenesis

- Dodecanoyl-ACP (n-C12:0ACP) + KDO(2)-lipid IV(A) => Acyl carrier protein + KDO2-(lauroyl)-lipid4 in the cytosol. Lauroyl acyltransferase to tetra-acyl KDO2 lipid A, encoded by 12633_01300.
Subsystem: Lipopolysaccharide biosynthesis

- Beta-Alanine + ATP + (R)-Pantoate => AMP + H+ + (R)-Pantothenate + Diphosphate in the cytosol. Pantoate---beta-alanine ligase (EC 6.3.2.1), encoded by 12633_04731.
Subsystem: Pantothenate and CoA biosynthesis

- NAD+ + O-Phospho-4-hydroxy-L-threonine => 2-Amino-3-phosphonopropanoate + H+ + NADH in the cytosol. 4-hydroxythreonine-4-phosphate dehydrogenase, encoded by 12633_00438.
Subsystem: Cofactor biosynthesis: Vitamin B6

- 2 6,7-Dimethyl-8-(1-D-ribityl)lumazine + H+ => 4-(1-D-Ribitylamino)-5-aminouracil + Riboflavin in the chloroplast. Riboflavin synthase (EC 2.5.1.9), encoded by 12633_02454 or 12633_00561.
Subsystem: Riboflavin metabolism

- 2 H2O + O2 + Urate => Allantoin + CO2 + Hydrogen peroxide in the cytosol. Uricase (EC 1.7.3.3), encoded by 12633_03876.
Subsystem: Nucleotides and nucleic acids

- UDP-N-acetyl-D-glucosamine => UDP N acetyl D galactosamine in the cytosol. UDP N acetylglucosamine 4 epimerase (EC 5.1.3.2, 5.1.3.7), encoded by 12633_00546.
Subsystem: Aminosugars metabolism

- 2 Formaldehyde + H2O <=> Formate + H+ + Methanol in the cytosol. formaldehyde dismutase (EC 1.2.99.4), encoded by fdhA.
Subsystem: Formaldehyde Metabolism